One subsystem of AGORA2 Haemophilus influenzae 7P49H1, a genome-scale metabolic model of Haemophilus influenzae 7P49H1, version 2.01: 109 reactions and 6 genes.
Reactions are grouped by the subsystem they have in other AGORA2 strains.

1. 2-methylpropionyl-ACPmalonyl-[acyl-carrier-protein] C-acyltransferase (decarboxylating), EC 2.3.1.41
   2-methylpropionyl-ACP,isobutyryl-ACP + proton + Malonyl-[acyl-carrier protein] -> 4-methyl-3-oxo-pentanoyl-ACP + acyl carrier protein + Carbon dioxide  (cytoplasm)
   Genes: unknown gene and CGSHI7P49H1_RS01305

2. 4-methyl-3-oxo-pentanoyl-ACPNADP+ oxidoreductase, EC 1.1.1.100
   4-methyl-3-oxo-pentanoyl-ACP + proton + Nicotinamide adenine dinucleotide phosphate - reduced <-> 4-methyl-3-hydroxy-pentanoyl-ACP + Nicotinamide adenine dinucleotide phosphate  (cytoplasm)
   Genes: CGSHI7P49H1_RS01315

3. 3-methylbutanoyl-ACPmalonyl-[acyl-carrier-protein] C-acyltransferase (decarboxylating), EC 2.3.1.41
   3-methylbutanoyl-ACP,isovaleryl-ACP + proton + Malonyl-[acyl-carrier protein] -> 5-methyl-3-oxo-hexanoyl-ACP + acyl carrier protein + Carbon dioxide  (cytoplasm)
   Genes: CGSHI7P49H1_RS01305 and unknown gene

4. 5-methyl-3-oxo-hexanoyl-ACPNADP+ oxidoreductase, EC 1.1.1.100
   5-methyl-3-oxo-hexanoyl-ACP + proton + Nicotinamide adenine dinucleotide phosphate - reduced <-> 5-methyl-3-hydroxy-hexanoyl-ACP + Nicotinamide adenine dinucleotide phosphate  (cytoplasm)
   Genes: CGSHI7P49H1_RS01315

5. 5-methyl-3-hydroxy-hexanoyl-ACP hydro-lyase, EC 4.2.1.59
   5-methyl-3-hydroxy-hexanoyl-ACP -> 5-methyl-trans-hex-2-enoyl-ACP + Water  (cytoplasm)

6. 5-methyl-trans-hex-2-enoyl-ACPNAD+ oxidoreductase (A-specific), EC 1.3.1.9
   5-methyl-trans-hex-2-enoyl-ACP + proton + Nicotinamide adenine dinucleotide - reduced -> 5-methyl-hexanoyl-ACP + Nicotinamide adenine dinucleotide  (cytoplasm)
   Genes: CGSHI7P49H1_RS00930

7. 5-methyl-hexanoyl-ACPmalonyl-[acyl-carrier-protein] C-acyltransferase (decarboxylating), EC 2.3.1.41
   5-methyl-hexanoyl-ACP + proton + Malonyl-[acyl-carrier protein] -> 7-methyl-3-oxo-octanoyl-ACP + acyl carrier protein + Carbon dioxide  (cytoplasm)
   Genes: unknown gene and CGSHI7P49H1_RS01305

8. 7-methyl-3-oxo-octanoyl-ACPNADP+ oxidoreductase, EC 1.1.1.100
   7-methyl-3-oxo-octanoyl-ACP + proton + Nicotinamide adenine dinucleotide phosphate - reduced <-> 7-methyl-3-hydroxy-octanoyl-ACP + Nicotinamide adenine dinucleotide phosphate  (cytoplasm)
   Genes: CGSHI7P49H1_RS01315

9. 7-methyl-3-hydroxy-octanoyl-ACP hydro-lyase, EC 4.2.1.59
   7-methyl-3-hydroxy-octanoyl-ACP -> 7-methyl-trans-oct-2-enoyl-ACP + Water  (cytoplasm)

10. 7-methyl-trans-oct-2-enoyl-ACPNAD+ oxidoreductase (A-specific), EC 1.3.1.9
   7-methyl-trans-oct-2-enoyl-ACP + proton + Nicotinamide adenine dinucleotide - reduced -> 7-methyl-octanoyl-ACP + Nicotinamide adenine dinucleotide  (cytoplasm)
   Genes: CGSHI7P49H1_RS00930

11. 7-methyl-octanoyl-ACPmalonyl-[acyl-carrier-protein] C-acyltransferase (decarboxylating), EC 2.3.1.41
   7-methyl-octanoyl-ACP + proton + Malonyl-[acyl-carrier protein] -> 9-methyl-3-oxo-decanoyl-ACP + acyl carrier protein + Carbon dioxide  (cytoplasm)
   Genes: CGSHI7P49H1_RS01305 and unknown gene

12. 9-methyl-3-oxo-decanoyl-ACPNADP+ oxidoreductase, EC 1.1.1.100
   9-methyl-3-oxo-decanoyl-ACP + proton + Nicotinamide adenine dinucleotide phosphate - reduced <-> 9-methyl-3-hydroxy-decanoyl-ACP + Nicotinamide adenine dinucleotide phosphate  (cytoplasm)
   Genes: CGSHI7P49H1_RS01315

13. 9-methyl-3-hydroxy-decanoyl-ACP hydro-lyase, EC 4.2.1.59
   9-methyl-3-hydroxy-decanoyl-ACP -> 9-methyl-trans-dec-2-enoyl-ACP + Water  (cytoplasm)

14. 9-methyl-trans-dec-2-enoyl-ACPNAD+ oxidoreductase (A-specific), EC 1.3.1.9
   9-methyl-trans-dec-2-enoyl-ACP + proton + Nicotinamide adenine dinucleotide - reduced -> 9-methyl-decanoyl-ACP + Nicotinamide adenine dinucleotide  (cytoplasm)
   Genes: CGSHI7P49H1_RS00930

15. 9-methyl-decanoyl-ACPmalonyl-[acyl-carrier-protein] C-acyltransferase (decarboxylating), EC 2.3.1.41
   9-methyl-decanoyl-ACP + proton + Malonyl-[acyl-carrier protein] -> 11-methyl-3-oxo-dodecanoyl-ACP + acyl carrier protein + Carbon dioxide  (cytoplasm)
   Genes: CGSHI7P49H1_RS01305 and unknown gene

16. 11-methyl-3-oxo-dodecanoyl-ACPNADP+ oxidoreductase, EC 1.1.1.100
   11-methyl-3-oxo-dodecanoyl-ACP + proton + Nicotinamide adenine dinucleotide phosphate - reduced <-> 11-methyl-3-hydroxy-dodecanoyl-ACP + Nicotinamide adenine dinucleotide phosphate  (cytoplasm)
   Genes: CGSHI7P49H1_RS01315

17. 11-methyl-3-hydroxy-dodecanoyl-ACP hydro-lyase, EC 4.2.1.59
   11-methyl-3-hydroxy-dodecanoyl-ACP -> 11-methyl-trans-dodec-2-enoyl-ACP + Water  (cytoplasm)

18. 11-methyl-trans-dodec-2-enoyl-ACPNAD+ oxidoreductase (A-specific), EC 1.3.1.9
   11-methyl-trans-dodec-2-enoyl-ACP + proton + Nicotinamide adenine dinucleotide - reduced -> 11-methyl-dodecanoyl-ACP + Nicotinamide adenine dinucleotide  (cytoplasm)
   Genes: CGSHI7P49H1_RS00930

19. 11-methyl-dodecanoyl-ACPmalonyl-[acyl-carrier-protein] C-acyltransferase (decarboxylating), EC 2.3.1.41
   11-methyl-dodecanoyl-ACP + proton + Malonyl-[acyl-carrier protein] -> 13-methyl-3-oxo-tetra-decanoyl-ACP + acyl carrier protein + Carbon dioxide  (cytoplasm)
   Genes: unknown gene and CGSHI7P49H1_RS01305

20. 13-methyl-3-oxo-tetra-decanoyl-ACPNADP+ oxidoreductase, EC 1.1.1.100
   13-methyl-3-oxo-tetra-decanoyl-ACP + proton + Nicotinamide adenine dinucleotide phosphate - reduced <-> 13-methyl-3-hydroxy-tetra-decanoyl-ACP + Nicotinamide adenine dinucleotide phosphate  (cytoplasm)
   Genes: CGSHI7P49H1_RS01315

21. 13-methyl-3-hydroxy-tetra-decanoyl-ACP hydro-lyase, EC 4.2.1.59
   13-methyl-3-hydroxy-tetra-decanoyl-ACP -> 13-methyl-trans-tetra-dec-2-enoyl-ACP + Water  (cytoplasm)

22. 13-methyl-trans-tetra-dec-2-enoyl-ACPNAD+ oxidoreductase (A-specific), EC 1.3.1.9
   13-methyl-trans-tetra-dec-2-enoyl-ACP + proton + Nicotinamide adenine dinucleotide - reduced -> 13-methyl-tetra-decanoyl-ACP + Nicotinamide adenine dinucleotide  (cytoplasm)
   Genes: CGSHI7P49H1_RS00930

23. 13-methyl-tetra-decanoyl-ACPmalonyl-[acyl-carrier-protein] C-acyltransferase (decarboxylating), EC 2.3.1.41
   13-methyl-tetra-decanoyl-ACP + proton + Malonyl-[acyl-carrier protein] -> 15-methyl-3-oxo-hexa-decanoyl-ACP + acyl carrier protein + Carbon dioxide  (cytoplasm)
   Genes: CGSHI7P49H1_RS01305 and unknown gene

24. 15-methyl-3-oxo-hexa-decanoyl-ACPNADP+ oxidoreductase, EC 1.1.1.100
   15-methyl-3-oxo-hexa-decanoyl-ACP + proton + Nicotinamide adenine dinucleotide phosphate - reduced <-> 15-methyl-3-hydroxy-hexa-decanoyl-ACP + Nicotinamide adenine dinucleotide phosphate  (cytoplasm)
   Genes: CGSHI7P49H1_RS01315

25. 15-methyl-3-hydroxy-hexa-decanoyl-ACP hydro-lyase, EC 4.2.1.59
   15-methyl-3-hydroxy-hexa-decanoyl-ACP -> 15-methyl-trans-hexa-dec-2-enoyl-ACP + Water  (cytoplasm)

26. 15-methyl-trans-hexa-dec-2-enoyl-ACPNAD+ oxidoreductase (A-specific), EC 1.3.1.9
   15-methyl-trans-hexa-dec-2-enoyl-ACP + proton + Nicotinamide adenine dinucleotide - reduced -> 15-methyl-hexa-decanoyl-ACP + Nicotinamide adenine dinucleotide  (cytoplasm)
   Genes: CGSHI7P49H1_RS00930

27. 4-methyl-3-oxo-hexanoyl-ACPmalonyl-[acyl-carrier-protein] C-acyltransferase (decarboxylating), EC 2.3.1.41
   2-methylbutanoyl-ACP,2-methylbutyryl-ACP + proton + Malonyl-[acyl-carrier protein] -> 4-methyl-3-oxo-hexanoyl-ACP + acyl carrier protein + Carbon dioxide  (cytoplasm)
   Genes: unknown gene and CGSHI7P49H1_RS01305

28. 4-methyl-3-oxo-hexanoyl-ACPNADP+ oxidoreductase, EC 1.1.1.100
   4-methyl-3-oxo-hexanoyl-ACP + proton + Nicotinamide adenine dinucleotide phosphate - reduced <-> 4-methyl-3-hydroxy-hexanoyl-ACP + Nicotinamide adenine dinucleotide phosphate  (cytoplasm)
   Genes: CGSHI7P49H1_RS01315

29. 4-methyl-3-hydroxy-hexanoyl-ACP hydro-lyase, EC 4.2.1.59
   4-methyl-3-hydroxy-hexanoyl-ACP -> 4-methyl-trans-hex-2-enoyl-ACP + Water  (cytoplasm)

30. 4-methyl-trans-hex-2-enoyl-ACPNAD+ oxidoreductase (A-specific), EC 1.3.1.9
   4-methyl-trans-hex-2-enoyl-ACP + proton + Nicotinamide adenine dinucleotide - reduced -> 4-methyl-hexanoyl-ACP + Nicotinamide adenine dinucleotide  (cytoplasm)
   Genes: CGSHI7P49H1_RS00930

31. 4-methyl-hexanoyl-ACPmalonyl-[acyl-carrier-protein] C-acyltransferase (decarboxylating), EC 2.3.1.41
   4-methyl-hexanoyl-ACP + proton + Malonyl-[acyl-carrier protein] -> 6-methyl-3-oxo-octanoyl-ACP + acyl carrier protein + Carbon dioxide  (cytoplasm)
   Genes: CGSHI7P49H1_RS01305 and unknown gene

32. 6-methyl-3-oxo-octanoyl-ACPNADP+ oxidoreductase, EC 1.1.1.100
   6-methyl-3-oxo-octanoyl-ACP + proton + Nicotinamide adenine dinucleotide phosphate - reduced <-> 6-methyl-3-hydroxy-octanoyl-ACP + Nicotinamide adenine dinucleotide phosphate  (cytoplasm)
   Genes: CGSHI7P49H1_RS01315

33. 6-methyl-3-hydroxy-octanoyl-ACP hydro-lyase, EC 4.2.1.59
   6-methyl-3-hydroxy-octanoyl-ACP -> 6-methyl-trans-oct-2-enoyl-ACP + Water  (cytoplasm)

34. 6-methyl-trans-oct-2-enoyl-ACPNAD+ oxidoreductase (A-specific), EC 1.3.1.9
   6-methyl-trans-oct-2-enoyl-ACP + proton + Nicotinamide adenine dinucleotide - reduced -> 6-methyl-octanoyl-ACP + Nicotinamide adenine dinucleotide  (cytoplasm)
   Genes: CGSHI7P49H1_RS00930

35. 6-methyl-octanoyl-ACPmalonyl-[acyl-carrier-protein] C-acyltransferase (decarboxylating), EC 2.3.1.41
   6-methyl-octanoyl-ACP + proton + Malonyl-[acyl-carrier protein] -> 8-methyl-3-oxo-decanoyl-ACP + acyl carrier protein + Carbon dioxide  (cytoplasm)
   Genes: CGSHI7P49H1_RS01305 and unknown gene

36. 8-methyl-3-oxo-decanoyl-ACPNADP+ oxidoreductase, EC 1.1.1.100
   8-methyl-3-oxo-decanoyl-ACP + proton + Nicotinamide adenine dinucleotide phosphate - reduced <-> 8-methyl-3-hydroxy-decanoyl-ACP + Nicotinamide adenine dinucleotide phosphate  (cytoplasm)
   Genes: CGSHI7P49H1_RS01315

37. 8-methyl-3-hydroxy-decanoyl-ACP hydro-lyase, EC 4.2.1.59
   8-methyl-3-hydroxy-decanoyl-ACP -> 8-methyl-trans-dec-2-enoyl-ACP + Water  (cytoplasm)

38. 8-methyl-trans-dec-2-enoyl-ACPNAD+ oxidoreductase (A-specific), EC 1.3.1.9
   8-methyl-trans-dec-2-enoyl-ACP + proton + Nicotinamide adenine dinucleotide - reduced -> 8-methyl-decanoyl-ACP + Nicotinamide adenine dinucleotide  (cytoplasm)
   Genes: CGSHI7P49H1_RS00930

39. 8-methyl-decanoyl-ACPmalonyl-[acyl-carrier-protein] C-acyltransferase (decarboxylating), EC 2.3.1.41
   8-methyl-decanoyl-ACP + proton + Malonyl-[acyl-carrier protein] -> 10-methyl-3-oxo-dodecanoyl-ACP + acyl carrier protein + Carbon dioxide  (cytoplasm)
   Genes: unknown gene and CGSHI7P49H1_RS01305

40. 10-methyl-3-oxo-dodecanoyl-ACPNADP+ oxidoreductase, EC 1.1.1.100
   10-methyl-3-oxo-dodecanoyl-ACP + proton + Nicotinamide adenine dinucleotide phosphate - reduced <-> 10-methyl-3-hydroxy-dodecanoyl-ACP + Nicotinamide adenine dinucleotide phosphate  (cytoplasm)
   Genes: CGSHI7P49H1_RS01315

41. 10-methyl-3-hydroxy-dodecanoyl-ACP hydro-lyase, EC 4.2.1.59
   10-methyl-3-hydroxy-dodecanoyl-ACP -> 10-methyl-trans-dodec-2-enoyl-ACP + Water  (cytoplasm)

42. 10-methyl-trans-dodec-2-enoyl-ACPNAD+ oxidoreductase (A-specific), EC 1.3.1.9
   10-methyl-trans-dodec-2-enoyl-ACP + proton + Nicotinamide adenine dinucleotide - reduced -> 10-methyl-dodecanoyl-ACP + Nicotinamide adenine dinucleotide  (cytoplasm)
   Genes: CGSHI7P49H1_RS00930

43. 10-methyl-dodecanoyl-ACPmalonyl-[acyl-carrier-protein] C-acyltransferase (decarboxylating), EC 2.3.1.41
   10-methyl-dodecanoyl-ACP + proton + Malonyl-[acyl-carrier protein] -> 12-methyl-3-oxo-tetra-decanoyl-ACP + acyl carrier protein + Carbon dioxide  (cytoplasm)
   Genes: CGSHI7P49H1_RS01305 and unknown gene

44. 12-methyl-3-oxo-tetra-decanoyl-ACPNADP+ oxidoreductase, EC 1.1.1.100
   12-methyl-3-oxo-tetra-decanoyl-ACP + proton + Nicotinamide adenine dinucleotide phosphate - reduced <-> 12-methyl-3-hydroxy-tetra-decanoyl-ACP + Nicotinamide adenine dinucleotide phosphate  (cytoplasm)
   Genes: CGSHI7P49H1_RS01315

45. 12-methyl-3-hydroxy-tetra-decanoyl-ACP hydro-lyase, EC 4.2.1.59
   12-methyl-3-hydroxy-tetra-decanoyl-ACP -> 12-methyl-trans-tetra-dec-2-enoyl-ACP + Water  (cytoplasm)

46. 12-methyl-trans-tetra-dec-2-enoyl-ACPNAD+ oxidoreductase (A-specific), EC 1.3.1.9
   12-methyl-trans-tetra-dec-2-enoyl-ACP + proton + Nicotinamide adenine dinucleotide - reduced -> 12-methyl-tetra-decanoyl-ACP + Nicotinamide adenine dinucleotide  (cytoplasm)
   Genes: CGSHI7P49H1_RS00930

47. 12-methyl-tetra-decanoyl-ACPmalonyl-[acyl-carrier-protein] C-acyltransferase (decarboxylating), EC 2.3.1.41
   12-methyl-tetra-decanoyl-ACP + proton + Malonyl-[acyl-carrier protein] -> 14-methyl-3-oxo-hexa-decanoyl-ACP + acyl carrier protein + Carbon dioxide  (cytoplasm)
   Genes: CGSHI7P49H1_RS01305 and unknown gene

48. 14-methyl-3-oxo-hexa-decanoyl-ACPNADP+ oxidoreductase, EC 1.1.1.100
   14-methyl-3-oxo-hexa-decanoyl-ACP + proton + Nicotinamide adenine dinucleotide phosphate - reduced <-> 14-methyl-3-hydroxy-hexa-decanoyl-ACP + Nicotinamide adenine dinucleotide phosphate  (cytoplasm)
   Genes: CGSHI7P49H1_RS01315

49. 14-methyl-3-hydroxy-hexa-decanoyl-ACP hydro-lyase, EC 4.2.1.59
   14-methyl-3-hydroxy-hexa-decanoyl-ACP -> 14-methyl-trans-hexa-dec-2-enoyl-ACP + Water  (cytoplasm)

50. 14-methyl-trans-hexa-dec-2-enoyl-ACPNAD+ oxidoreductase (A-specific), EC 1.3.1.9
   14-methyl-trans-hexa-dec-2-enoyl-ACP + proton + Nicotinamide adenine dinucleotide - reduced -> 14-methyl-hexa-decanoyl-ACP + Nicotinamide adenine dinucleotide  (cytoplasm)
   Genes: CGSHI7P49H1_RS00930

51. 10-methyl-trans-undec-2-enoyl-ACPNAD+ oxidoreductase (A-specific), EC 1.3.1.9
   10-methyl-trans-undec-2-enoyl-ACP + proton + Nicotinamide adenine dinucleotide - reduced -> 10-methyl-undecanoyl-ACP + Nicotinamide adenine dinucleotide  (cytoplasm)
   Genes: CGSHI7P49H1_RS00930

52. 10-methyl-undecanoyl-ACPmalonyl-[acyl-carrier-protein] C-acyltransferase (decarboxylating), EC 2.3.1.41
   10-methyl-undecanoyl-ACP + proton + Malonyl-[acyl-carrier protein] -> 12-methyl-3-oxo-tridecanoyl-ACP + acyl carrier protein + Carbon dioxide  (cytoplasm)
   Genes: CGSHI7P49H1_RS01305 and unknown gene

53. 12-methyl-3-oxo-tridecanoyl-ACPNADP+ oxidoreductase, EC 1.1.1.100
   12-methyl-3-oxo-tridecanoyl-ACP + proton + Nicotinamide adenine dinucleotide phosphate - reduced <-> 12-methyl-3-hydroxy-tridecanoyl-ACP + Nicotinamide adenine dinucleotide phosphate  (cytoplasm)
   Genes: CGSHI7P49H1_RS01315

54. 12-methyl-trans-tridec-2-enoyl-ACPNAD+ oxidoreductase (A-specific), EC 1.3.1.9
   12-methyl-trans-tridec-2-enoyl-ACP + proton + Nicotinamide adenine dinucleotide - reduced -> 12-methyl-tridecanoyl-ACP + Nicotinamide adenine dinucleotide  (cytoplasm)
   Genes: CGSHI7P49H1_RS00930

55. 12-methyl-tridecanoyl-ACPmalonyl-[acyl-carrier-protein] C-acyltransferase (decarboxylating), EC 2.3.1.41
   12-methyl-tridecanoyl-ACP + proton + Malonyl-[acyl-carrier protein] -> 14-methyl-3-oxo-pentadecanoyl-ACP + acyl carrier protein + Carbon dioxide  (cytoplasm)
   Genes: unknown gene and CGSHI7P49H1_RS01305

56. 14-methyl-3-oxo-pentadecanoyl-ACPNADP+ oxidoreductase, EC 1.1.1.100
   14-methyl-3-oxo-pentadecanoyl-ACP + proton + Nicotinamide adenine dinucleotide phosphate - reduced <-> 14-methyl-3-hydroxy-pentadecanoyl-ACP + Nicotinamide adenine dinucleotide phosphate  (cytoplasm)
   Genes: CGSHI7P49H1_RS01315

57. 14-methyl-trans-pentadec-2-enoyl-ACPNAD+ oxidoreductase (A-specific), EC 1.3.1.9
   14-methyl-trans-pentadec-2-enoyl-ACP + proton + Nicotinamide adenine dinucleotide - reduced -> 14-methyl-pentadecanoyl-ACP + Nicotinamide adenine dinucleotide  (cytoplasm)
   Genes: CGSHI7P49H1_RS00930

58. 4-methyl-trans-pent-2-enoyl-ACPNAD+ oxidoreductase (A-specific), EC 1.3.1.9
   4-methyl-trans-pent-2-enoyl-ACP + proton + Nicotinamide adenine dinucleotide - reduced -> 4-methyl-pentanoyl-ACP + Nicotinamide adenine dinucleotide  (cytoplasm)
   Genes: CGSHI7P49H1_RS00930

59. 4-methyl-pentanoyl-ACPmalonyl-[acyl-carrier-protein] C-acyltransferase (decarboxylating), EC 2.3.1.41
   4-methyl-pentanoyl-ACP + proton + Malonyl-[acyl-carrier protein] -> 6-methyl-3-oxo-heptanoyl-ACP + acyl carrier protein + Carbon dioxide  (cytoplasm)
   Genes: unknown gene and CGSHI7P49H1_RS01305

60. 6-methyl-3-oxo-heptanoyl-ACPNADP+ oxidoreductase, EC 1.1.1.100
   6-methyl-3-oxo-heptanoyl-ACP + proton + Nicotinamide adenine dinucleotide phosphate - reduced <-> 6-methyl-3-hydroxy-heptanoyl-ACP + Nicotinamide adenine dinucleotide phosphate  (cytoplasm)
   Genes: CGSHI7P49H1_RS01315

61. 6-methyl-trans-hept-2-enoyl-ACPNAD+ oxidoreductase (A-specific), EC 1.3.1.9
   6-methyl-trans-hept-2-enoyl-ACP + proton + Nicotinamide adenine dinucleotide - reduced -> 6-methyl-heptanoyl-ACP + Nicotinamide adenine dinucleotide  (cytoplasm)
   Genes: CGSHI7P49H1_RS00930

62. 6-methyl-heptanoyl-ACPmalonyl-[acyl-carrier-protein] C-acyltransferase (decarboxylating), EC 2.3.1.41
   6-methyl-heptanoyl-ACP + proton + Malonyl-[acyl-carrier protein] -> 8-methyl-3-oxo-nonanoyl-ACP + acyl carrier protein + Carbon dioxide  (cytoplasm)
   Genes: CGSHI7P49H1_RS01305 and unknown gene

63. 8-methyl-3-oxo-nonanoyl-ACPNADP+ oxidoreductase, EC 1.1.1.100
   8-methyl-3-oxo-nonanoyl-ACP + proton + Nicotinamide adenine dinucleotide phosphate - reduced <-> 8-methyl-3-hydroxy-nonanoyl-ACP + Nicotinamide adenine dinucleotide phosphate  (cytoplasm)
   Genes: CGSHI7P49H1_RS01315

64. 8-methyl-trans-non-2-enoyl-ACPNAD+ oxidoreductase (A-specific), EC 1.3.1.9
   8-methyl-trans-non-2-enoyl-ACP + proton + Nicotinamide adenine dinucleotide - reduced -> 8-methyl-nonanoyl-ACP + Nicotinamide adenine dinucleotide  (cytoplasm)
   Genes: CGSHI7P49H1_RS00930

65. 8-methyl-nonanoyl-ACPmalonyl-[acyl-carrier-protein] C-acyltransferase (decarboxylating), EC 2.3.1.41
   8-methyl-nonanoyl-ACP + proton + Malonyl-[acyl-carrier protein] -> 10-methyl-3-oxo-undecanoyl-ACP + acyl carrier protein + Carbon dioxide  (cytoplasm)
   Genes: CGSHI7P49H1_RS01305 and unknown gene

66. 10-methyl-3-oxo-undecanoyl-ACPNADP+ oxidoreductase, EC 1.1.1.100
   10-methyl-3-oxo-undecanoyl-ACP + proton + Nicotinamide adenine dinucleotide phosphate - reduced <-> 10-methyl-3-hydroxy-undecanoyl-ACP + Nicotinamide adenine dinucleotide phosphate  (cytoplasm)
   Genes: CGSHI7P49H1_RS01315

67. Fatty-Acid- Coenzyme A Ligase (Tetradecanoate), EC 6.2.1.3
   ATP + Coenzyme A + tetradecanoate (n-C14:0) -> AMP + Diphosphate + Tetradecanoyl-CoA (n-C14:0CoA)  (cytoplasm)
   Genes: CGSHI7P49H1_RS05200 or CGSHI7P49H1_RS03085

68. C160 Fatty Acid Activation, EC 6.2.1.3
   ATP + Coenzyme A + Hexadecanoate (n-C16:0) -> AMP + Palmitoyl-CoA (n-C16:0CoA) + Diphosphate  (cytoplasm)
   Genes: CGSHI7P49H1_RS03085 or CGSHI7P49H1_RS05200

69. Fatty-Acid- Coenzyme A Ligase (Hexadecenoate)
   ATP + Coenzyme A + Hexadecenoate (n-C16:1) <-> AMP + Hexadecenoyl-CoA (n-C16:1CoA) + Diphosphate  (cytoplasm)
   Genes: CGSHI7P49H1_RS05200 or CGSHI7P49H1_RS03085

70. C180 Fatty Acid Activation, EC 6.2.1.3
   ATP + Coenzyme A + octadecanoate (n-C18:0) -> AMP + Diphosphate + Stearoyl-CoA (n-C18:0CoA)  (cytoplasm)
   Genes: CGSHI7P49H1_RS05200 or CGSHI7P49H1_RS03085

71. C181 Fatty Acid Activation, EC 6.2.1.3
   ATP + Coenzyme A + octadecenoate (n-C18:1) -> AMP + Octadecenoyl-CoA (n-C18:1CoA) + Diphosphate  (cytoplasm)
   Genes: CGSHI7P49H1_RS03085 or CGSHI7P49H1_RS05200

72. fatty-acid--CoA ligase (ANTEISO15), EC 6.2.1.3
   ATP + Coenzyme A + Fatty acid (Anteiso-C15:0) <-> fa4coa,Anteiso-C15:0 CoA Anteisopentadecanoyl-CoA + AMP + Diphosphate  (cytoplasm)
   Genes: CGSHI7P49H1_RS03085 or CGSHI7P49H1_RS05200

73. fatty-acid--CoA ligase (ANTEISO17), EC 6.2.1.3
   ATP + Coenzyme A + Fatty acid (Anteiso-C17:0) <-> fa12coa,Anteiso-C17:0 CoA Anteisoheptadecanoyl-CoA + AMP + Diphosphate  (cytoplasm)
   Genes: CGSHI7P49H1_RS05200 or CGSHI7P49H1_RS03085

74. fatty-acid--CoA ligase (ISO14), EC 6.2.1.3
   ATP + Coenzyme A + Fatty acid (Iso-C14:0) <-> AMP + fa1coa,Iso-C14:0 CoA Isotetradecanoyl-CoA + Diphosphate  (cytoplasm)
   Genes: CGSHI7P49H1_RS03085 or CGSHI7P49H1_RS05200

75. fatty-acid--CoA ligase (ISO15), EC 6.2.1.3
   ATP + Coenzyme A + Fatty acid (Iso-C15:0) <-> AMP + fa3coa,Iso-C15:0 CoA Isopentadecanoyl-CoA + Diphosphate  (cytoplasm)
   Genes: CGSHI7P49H1_RS05200 or CGSHI7P49H1_RS03085

76. fatty-acid--CoA ligase (ISO16), EC 6.2.1.3
   ATP + Coenzyme A + Fatty acid (iso-C16:0) <-> AMP + fa6coa,Iso-C16:0 CoA Isohexadecanoyl-CoA + Diphosphate  (cytoplasm)
   Genes: CGSHI7P49H1_RS03085 or CGSHI7P49H1_RS05200

77. fatty-acid--CoA ligase (ISO17), EC 6.2.1.3
   ATP + Coenzyme A + Fatty acid (Iso-C17:0) <-> AMP + fa11coa, Iso-C17:0 CoA Isoheptadecanoyl-CoA + Diphosphate  (cytoplasm)
   Genes: CGSHI7P49H1_RS03085 or CGSHI7P49H1_RS05200

78. beta-ketoacyl-ACP synthase, EC 2.3.1.41
   Acetyl-ACP + proton + Malonyl-[acyl-carrier protein] -> acyl carrier protein + Acetoacetyl-ACP + Carbon dioxide  (cytoplasm)
   Genes: (CGSHI7P49H1_RS01305 and unknown gene) or CGSHI7P49H1_RS01955

79. 3-oxoacyl-[acyl-carrier-protein] reductase (n-C4:0), EC 1.1.1.100
   Acetoacetyl-ACP + proton + Nicotinamide adenine dinucleotide phosphate - reduced <-> (3R)-3-Hydroxyacyl-[acyl-carrier protein] + Nicotinamide adenine dinucleotide phosphate  (cytoplasm)
   Genes: CGSHI7P49H1_RS01315

80. 3-hydroxyacyl-[acyl-carrier-protein] dehydratase (n-C4:0), EC 4.2.1.59
   (3R)-3-Hydroxyacyl-[acyl-carrier protein] -> But-2-enoyl-[acyl-carrier protein] + Water  (cytoplasm)

81. enoyl-[acyl-carrier-protein] reductase (NADH) (n-C4:0), EC 1.3.1.9
   But-2-enoyl-[acyl-carrier protein] + proton + Nicotinamide adenine dinucleotide - reduced -> Butyryl-ACP (n-C4:0ACP) + Nicotinamide adenine dinucleotide  (cytoplasm)
   Genes: CGSHI7P49H1_RS00930

82. 3-oxoacyl-[acyl-carrier-protein] synthase (n-C6:0), EC 2.3.1.41
   Butyryl-ACP (n-C4:0ACP) + proton + Malonyl-[acyl-carrier protein] -> 3-Oxohexanoyl-[acyl-carrier protein] + acyl carrier protein + Carbon dioxide  (cytoplasm)
   Genes: (unknown gene and CGSHI7P49H1_RS01305) or CGSHI7P49H1_RS01955

83. 3-oxoacyl-[acyl-carrier-protein] reductase (n-C6:0), EC 1.1.1.100
   3-Oxohexanoyl-[acyl-carrier protein] + proton + Nicotinamide adenine dinucleotide phosphate - reduced <-> (R)-3-Hydroxyhexanoyl-[acyl-carrier protein] + Nicotinamide adenine dinucleotide phosphate  (cytoplasm)
   Genes: CGSHI7P49H1_RS01315

84. 3-hydroxyacyl-[acyl-carrier-protein] dehydratase (n-C6:0), EC 4.2.1.59
   (R)-3-Hydroxyhexanoyl-[acyl-carrier protein] -> Water + trans-Hex-2-enoyl-[acyl-carrier protein]  (cytoplasm)

85. enoyl-[acyl-carrier-protein] reductase (NADH) (n-C6:0), EC 1.3.1.9
   proton + Nicotinamide adenine dinucleotide - reduced + trans-Hex-2-enoyl-[acyl-carrier protein] -> Hexanoyl-ACP (n-C6:0ACP) + Nicotinamide adenine dinucleotide  (cytoplasm)
   Genes: CGSHI7P49H1_RS00930

86. 3-oxoacyl-[acyl-carrier-protein] synthase (n-C8:0), EC 2.3.1.41
   proton + Hexanoyl-ACP (n-C6:0ACP) + Malonyl-[acyl-carrier protein] -> 3-Oxooctanoyl-[acyl-carrier protein] + acyl carrier protein + Carbon dioxide  (cytoplasm)
   Genes: (CGSHI7P49H1_RS01305 and unknown gene) or CGSHI7P49H1_RS01955

87. 3-oxoacyl-[acyl-carrier-protein] reductase (n-C8:0), EC 1.1.1.100
   3-Oxooctanoyl-[acyl-carrier protein] + proton + Nicotinamide adenine dinucleotide phosphate - reduced <-> (R)-3-Hydroxyoctanoyl-[acyl-carrier protein] + Nicotinamide adenine dinucleotide phosphate  (cytoplasm)
   Genes: CGSHI7P49H1_RS01315

88. 3-hydroxyacyl-[acyl-carrier-protein] dehydratase (n-C8:0), EC 4.2.1.59
   (R)-3-Hydroxyoctanoyl-[acyl-carrier protein] -> Water + trans-Oct-2-enoyl-[acyl-carrier protein]  (cytoplasm)

89. enoyl-[acyl-carrier-protein] reductase (NADH) (n-C8:0), EC 1.3.1.9
   proton + Nicotinamide adenine dinucleotide - reduced + trans-Oct-2-enoyl-[acyl-carrier protein] -> Nicotinamide adenine dinucleotide + Octanoyl-ACP (n-C8:0ACP)  (cytoplasm)
   Genes: CGSHI7P49H1_RS00930

90. 3-oxoacyl-[acyl-carrier-protein] synthase (n-C10:0), EC 2.3.1.41
   proton + Malonyl-[acyl-carrier protein] + Octanoyl-ACP (n-C8:0ACP) -> 3-Oxodecanoyl-[acyl-carrier protein] + acyl carrier protein + Carbon dioxide  (cytoplasm)
   Genes: (CGSHI7P49H1_RS01305 and unknown gene) or CGSHI7P49H1_RS01955

91. 3-oxoacyl-[acyl-carrier-protein] reductase (n-C10:0), EC 1.1.1.100
   3-Oxodecanoyl-[acyl-carrier protein] + proton + Nicotinamide adenine dinucleotide phosphate - reduced <-> (R)-3-Hydroxydecanoyl-[acyl-carrier protein] + Nicotinamide adenine dinucleotide phosphate  (cytoplasm)
   Genes: CGSHI7P49H1_RS01315

92. 3-hydroxyacyl-[acyl-carrier-protein] dehydratase (n-C10:0), EC 4.2.1.59
   (R)-3-Hydroxydecanoyl-[acyl-carrier protein] -> Water + trans-Dec-2-enoyl-[acyl-carrier protein]  (cytoplasm)

93. enoyl-[acyl-carrier-protein] reductase (NADH) (n-C10:0), EC 1.3.1.9
   proton + Nicotinamide adenine dinucleotide - reduced + trans-Dec-2-enoyl-[acyl-carrier protein] -> Decanoyl-ACP (n-C10:0ACP) + Nicotinamide adenine dinucleotide  (cytoplasm)
   Genes: CGSHI7P49H1_RS00930

94. 3-oxoacyl-[acyl-carrier-protein] synthase (n-C12:0), EC 2.3.1.41
   Decanoyl-ACP (n-C10:0ACP) + proton + Malonyl-[acyl-carrier protein] -> 3-Oxododecanoyl-[acyl-carrier protein] + acyl carrier protein + Carbon dioxide  (cytoplasm)
   Genes: (unknown gene and CGSHI7P49H1_RS01305) or CGSHI7P49H1_RS01955

95. 3-oxoacyl-[acyl-carrier-protein] reductase (n-C12:0), EC 1.1.1.100
   3-Oxododecanoyl-[acyl-carrier protein] + proton + Nicotinamide adenine dinucleotide phosphate - reduced <-> (R)-3-Hydroxydodecanoyl-[acyl-carrier protein] + Nicotinamide adenine dinucleotide phosphate  (cytoplasm)
   Genes: CGSHI7P49H1_RS01315

96. 3-hydroxyacyl-[acyl-carrier-protein] dehydratase (n-C12:0), EC 4.2.1.59
   (R)-3-Hydroxydodecanoyl-[acyl-carrier protein] -> Water + trans-Dodec-2-enoyl-[acyl-carrier protein]  (cytoplasm)

97. enoyl-[acyl-carrier-protein] reductase (NADH) (n-C12:0), EC 1.3.1.9
   proton + Nicotinamide adenine dinucleotide - reduced + trans-Dodec-2-enoyl-[acyl-carrier protein] -> Dodecanoyl-ACP (n-C12:0ACP) + Nicotinamide adenine dinucleotide  (cytoplasm)
   Genes: CGSHI7P49H1_RS00930

98. 3-oxoacyl-[acyl-carrier-protein] synthase (n-C14:0), EC 2.3.1.41
   Dodecanoyl-ACP (n-C12:0ACP) + proton + Malonyl-[acyl-carrier protein] -> 3-Oxotetradecanoyl-[acyl-carrier protein] + acyl carrier protein + Carbon dioxide  (cytoplasm)
   Genes: (CGSHI7P49H1_RS01305 and unknown gene) or CGSHI7P49H1_RS01955

99. 3-oxoacyl-[acyl-carrier-protein] reductase (n-C14:0), EC 1.1.1.100
   3-Oxotetradecanoyl-[acyl-carrier protein] + proton + Nicotinamide adenine dinucleotide phosphate - reduced <-> (R)-3-Hydroxytetradecanoyl-[acyl-carrier protein] + Nicotinamide adenine dinucleotide phosphate  (cytoplasm)
   Genes: CGSHI7P49H1_RS01315

100. 3-hydroxyacyl-[acyl-carrier-protein] dehydratase (n-C14:0), EC 4.2.1.59
   (R)-3-Hydroxytetradecanoyl-[acyl-carrier protein] -> Water + trans-Tetradec-2-enoyl-[acyl-carrier protein]  (cytoplasm)

101. enoyl-[acyl-carrier-protein] reductase (NADH) (n-C14:0), EC 1.3.1.9
   proton + Nicotinamide adenine dinucleotide - reduced + trans-Tetradec-2-enoyl-[acyl-carrier protein] -> Myristoyl-ACP (n-C14:0ACP) + Nicotinamide adenine dinucleotide  (cytoplasm)
   Genes: CGSHI7P49H1_RS00930

102. 3-oxoacyl-[acyl-carrier-protein] synthase (n-C16:0), EC 2.3.1.41
   proton + Malonyl-[acyl-carrier protein] + Myristoyl-ACP (n-C14:0ACP) -> 3-Oxohexadecanoyl-[acyl-carrier protein] + acyl carrier protein + Carbon dioxide  (cytoplasm)
   Genes: (unknown gene and CGSHI7P49H1_RS01305) or CGSHI7P49H1_RS01955

103. 3-oxoacyl-[acyl-carrier-protein] reductase (n-C16:0), EC 1.1.1.100
   3-Oxohexadecanoyl-[acyl-carrier protein] + proton + Nicotinamide adenine dinucleotide phosphate - reduced <-> R-3-hydroxypalmitoyl-[acyl-carrier protein] + Nicotinamide adenine dinucleotide phosphate  (cytoplasm)
   Genes: CGSHI7P49H1_RS01315

104. 3-hydroxyacyl-[acyl-carrier-protein] dehydratase (n-C16:0), EC 4.2.1.59
   R-3-hydroxypalmitoyl-[acyl-carrier protein] -> Water + trans-Hexadec-2-enoyl-[acyl-carrier protein]  (cytoplasm)

105. enoyl-[acyl-carrier-protein] reductase (NADH) (n-C16:0), EC 1.3.1.9
   proton + Nicotinamide adenine dinucleotide - reduced + trans-Hexadec-2-enoyl-[acyl-carrier protein] -> Nicotinamide adenine dinucleotide + Palmitoyl-ACP (n-C16:0ACP)  (cytoplasm)
   Genes: CGSHI7P49H1_RS00930

106. 3-oxoacyl-[acyl-carrier-protein] synthase (n-C18:0), EC 2.3.1.41
   proton + Malonyl-[acyl-carrier protein] + Palmitoyl-ACP (n-C16:0ACP) -> 3-Oxooctadecanoyl-[acyl-carrier protein] + acyl carrier protein + Carbon dioxide  (cytoplasm)
   Genes: CGSHI7P49H1_RS01305 and unknown gene

107. 3-oxoacyl-[acyl-carrier-protein] reductase (n-C18:0), EC 1.1.1.100
   3-Oxooctadecanoyl-[acyl-carrier protein] + proton + Nicotinamide adenine dinucleotide phosphate - reduced <-> (R)-3-Hydroxyoctadecanoyl-[acyl-carrier protein] + Nicotinamide adenine dinucleotide phosphate  (cytoplasm)
   Genes: CGSHI7P49H1_RS01315

108. 3-hydroxyacyl-[acyl-carrier-protein] dehydratase (n-C18:0), EC 4.2.1.59
   (R)-3-Hydroxyoctadecanoyl-[acyl-carrier protein] -> Water + trans-octadec-2-enoyl-[acyl-carrier protein]  (cytoplasm)

109. enoyl-[acyl-carrier-protein] reductase (NADH) (n-C18:0), EC 1.3.1.9
   proton + Nicotinamide adenine dinucleotide - reduced + trans-octadec-2-enoyl-[acyl-carrier protein] -> Nicotinamide adenine dinucleotide + Octadecanoyl-ACP (n-C18:0ACP)  (cytoplasm)
   Genes: CGSHI7P49H1_RS00930

Genes: CGSHI7P49H1_RS01315, CGSHI7P49H1_RS01305, CGSHI7P49H1_RS01955, CGSHI7P49H1_RS00930, CGSHI7P49H1_RS05200, CGSHI7P49H1_RS03085

Subsystem: Fatty acid synthesis